One subsystem of AGORA2 Salmonella enterica subsp enterica serovar Hadar str 2011K 0112, a genome-scale metabolic model of Salmonella enterica subsp enterica serovar Hadar str 2011K 0112, version 2.01: 18 reactions and 31 genes.

- N-acetyl-D-glucosamine + ATP => N-acetyl-D-glucosamine 6-phosphate(2-) + ADP + proton in the cytosol. N-Acetylglucosamine Kinase (EC 2.7.1.59), no gene assigned.
- N-acetyl-D-glucosamine 6-phosphate(2-) <=> N-Acetyl-D-glucosamine 1-phosphate in the cytosol. Phosphoacetylglucosamine Mutase (EC 5.4.2.3), encoded by B388_RS0101440 or WP_000816454.1.
- N-Acetyl-D-glucosamine 1-phosphate + proton + UTP => Diphosphate + UDP-N-acetyl-alpha-D-glucosamine(2-) in the cytosol. UDP-N-Acetylglucosamine Diphosphorylase (EC 2.7.7.23), encoded by 1212559.4.4251_5_4.peg.
- UDP-N-acetyl-alpha-D-glucosamine(2-) <=> UDP-N-acetyl-D-mannosamine in the cytosol. UDP-N-acetylglucosamine 2-epimerase (EC 5.1.3.14), encoded by B388_RS0119785 or WP_000866685.1.
- Water + 2 Nicotinamide adenine dinucleotide + UDP-N-acetyl-D-mannosamine => 3 proton + 2 Nicotinamide adenine dinucleotide - reduced + UDP-N-acetyl-D-mannosaminouronate in the cytosol. UDP-N-acetyl-D-mannosamine oxidoreductase (EC 1.1.1.336), encoded by WP_000011240.1 or B388_RS0119780.
- Water + UDP-N-acetyl-alpha-D-glucosamine(2-) <=> N-acetyl-D-mannosamine + proton + UDP in the cytosol. UDP-N-acetyl-D-glucosamine 2-epimerase (Hydrolysis) (EC 3.2.1.183, 5.1.3.14, 5.1.3.7), encoded by B388_RS0119785 or WP_000866685.1.
- N-acetyl-D-mannosamine + ATP => N-acetyl-D-mannosamine 6-phosphate(2-) + ADP + proton in the cytosol. N-Acetyl-D-Mannosamine Kinase (EC 2.7.1.60), encoded by B388_RS0107660 or WP_000208969.1.
- N-acetyl-D-mannosamine 6-phosphate(2-) <=> N-acetyl-D-glucosamine 6-phosphate(2-) in the cytosol. N-acetylmannosamine 6-phosphate epimerase (EC 5.1.3.9), encoded by B388_RS0109310 or B388_RS0107665 or WP_001535983.1 or WP_000054441.1.
- N-acetyl-D-glucosamine 6-phosphate(2-) + Water => Acetate + D-Glucosamine 6-phosphate in the cytosol. N-Acetylglucosamine-6-Phosphate Deacetylase (EC 3.5.1.25), encoded by B388_RS0105295 or WP_000271186.1.
- D-Glucosamine 6-phosphate + Water => D-Fructose 6-phosphate + Ammonium in the cytosol. Glucosamine-6-Phosphate Deaminase (EC 3.5.99.6), encoded by WP_001237059.1 or B388_RS0105300.
- D-Fructose 6-phosphate + L-glutamine => D-Glucosamine 6-phosphate + L-glutamate in the cytosol. Glutamine-Fructose-6-Phosphate Transaminase (EC 2.6.1.16), encoded by 1212559.4.331.peg or 1212559.4.4250.peg or 1212559.4.960.peg.
- UDP-N-acetyl-alpha-D-glucosamine(2-) <=> UDP-N-acetyl-D-galactosamine(2-) in the cytosol. UDP-N-Acetylglucosamine 4-Epimerase (EC 5.1.3.7), encoded by B388_RS0112390 or (B388_RS0112390 or WP_001265465.1).
- (R)-3-Hydroxytetradecanoyl-[acyl-carrier protein] + UDP-N-acetyl-alpha-D-glucosamine(2-) <=> acyl carrier protein + UDP-3-O-(3-hydroxytetradecanoyl)-N-acetylglucosamine in the cytosol. UDP-N-acetylglucosamine acyltransferase (EC 2.3.1.129), encoded by B388_RS0100070 or WP_000565950.1.
- Phosphoenolpyruvate + UDP-N-acetyl-alpha-D-glucosamine(2-) <=> hydrogenphosphate + UDP-N-acetyl-3-O-(1-carboxyvinyl)-D-glucosamine in the cytosol. UDP-N-acetylglucosamine 1-carboxyvinyltransferase (EC 2.5.1.7), encoded by WP_000357288.1 or B388_RS0107505.
- N-acetylneuraminate => N-acetyl-D-mannosamine + Pyruvate in the cytosol. N-Acetylneuraminate lyase (EC 4.1.3.3), encoded by (WP_001029665.1 or B388_RS0107675) or (WP_001029665.1 or B388_RS0107675).
- CDPglucose => CDP-4-dehydro-6-deoxy-D-glucose + Water in the cytosol. CDPglucose 4,6-hydro-lyase (EC 4.2.1.45), encoded by B388_RS0113685 or (B388_RS0112320 or WP_001115209.1).
- UDP-glucosamine <=> UDP-galactosamine in the cytosol. UDPglucosamine 4-epimerase, encoded by B388_RS0112390 or WP_001265465.1.
- ATP + D-Glucosamine => ADP + D-Glucosamine 6-phosphate + proton in the cytosol. Hexokinase (D-Glucosamine:ATP) (EC 2.7.1.1, 2.7.1.8), no gene assigned.

Subsystem: Aminosugar metabolism